Cardiolipin Biosynthesis CL(i-14:0/18:0/a-21:0/23:0) (SMP0320626)

Organism: Mus musculus
Category: Metabolite Pathway / Metabolic

Summary:
Cardiolipin (CL) is an important component of the inner mitochondrial membrane where it constitutes about 20% of the total lipid composition. It is essential for the optimal function of numerous enzymes that are involved in mitochondrial energy metabolism (Wikipedia). Cardiolipin biosynthesis occurs mainly in the mitochondria, but there also exists an alternative synthesis route for CDP-diacylglycerol that takes place in the endoplasmic reticulum. This second route may supplement this pathway. All membrane-localized enzymes are coloured dark green in the image. First, dihydroxyacetone phosphate (or glycerone phosphate) from glycolysis is used by the cytosolic enzyme glycerol-3-phosphate dehydrogenase [NAD(+)] to synthesize sn-glycerol 3-phosphate. Second, the mitochondrial outer membrane enzyme glycerol-3-phosphate acyltransferase esterifies an acyl-group to the sn-1 position of sn-glycerol 3-phosphate to form 1-acyl-sn-glycerol 3-phosphate (lysophosphatidic acid or LPA). Third, the enzyme 1-acyl-sn-glycerol-3-phosphate acyltransferase converts LPA into phosphatidic acid (PA or 1,2-diacyl-sn-glycerol 3-phosphate) by esterifying an acyl-group to the sn-2 position of the glycerol backbone. PA is then transferred to the inner mitochondrial membrane to continue cardiolipin synthesis. Fourth, magnesium-dependent phosphatidate cytidylyltransferase catalyzes the conversion of PA into CDP-diacylglycerol. Fifth, CDP-diacylglycerol--glycerol-3-phosphate 3-phosphatidyltransferase synthesizes phosphatidylglycerophosphate (PGP). Sixth, phosphatidylglycerophosphatase and protein-tyrosine phosphatase dephosphorylates PGP to form phosphatidylglycerol (PG). Last, cardiolipin synthase catalyzes the synthesis of cardiolipin by transferring a phosphatidyl group from a second CDP-diacylglycerol to PG. It requires a divalent metal cation cofactor.

Proteins:
Glycerol-3-phosphate dehydrogenase [NAD(+)], cytoplasmic (Gpd1, P13707); Glycerol-3-phosphate dehydrogenase [NAD(+)], cytoplasmic (Gpd1, Q5DTS5); 1-Acyl-sn-glycerol-3-phosphate acyltransferase epsilon (Agpat5, Q9D1E8); 1-acyl-sn-glycerol-3-phosphate acyltransferase epsilon (Agpat5, Q8CGN6); Phosphatidate cytidylyltransferase 2 (Cds2, Q99L43); Phosphatidate cytidylyltransferase 2 (Cds2, Q6NSU1); CDP-diacylglycerol--glycerol-3-phosphate 3-phosphatidyltransferase, mitochondrial (Pgs1, Q8BHF7); CDP-diacylglycerol--glycerol-3-phosphate 3-phosphatidyltransferase, mitochondrial (Pgs1, Q8R4R7); Phosphatidylglycerophosphatase and protein-tyrosine phosphatase 1 (Ptpmt1, Q66GT5); Phosphatidylglycerophosphatase and protein-tyrosine phosphatase 1 (Ptpmt1, Q9D622); Glycerol-3-phosphate acyltransferase; Cardiolipin synthase

Genes in the diagram:
Gpam, Crls1

Metabolites:
Coenzyme A; Cytidine monophosphate; Cytidine triphosphate; Dihydroxyacetone phosphate; Glycerol 3-phosphate; Hydrogen Ion; Isotetradecanoyl-CoA; LysoPA(i-14:0/0:0); NAD; NADH; PG(16:0/16:0); Phosphate; Pyrophosphate; Stearoyl-CoA; Water

Reactions among these elements:
1. Dihydroxyacetone phosphate + NADH => Glycerol 3-phosphate + NAD; catalysed by Glycerol-3-phosphate dehydrogenase [NAD(+)], cytoplasmic (Gpd1)
2. Isotetradecanoyl-CoA + Glycerol 3-phosphate => Coenzyme A + LysoPA(i-14:0/0:0); catalysed by Glycerol-3-phosphate acyltransferase

References:
PMID 3027100, PMID 3755721, PMID 3015943, PMID 1721057, PMID 16682971, PMID 16141072